agita_genomic (mishakula-group/Dechloromonas_agitata_GSM): Citrate cycle (TCA cycle)
Organism: an organism or community that the file does not name
12 reactions and 10 genes.
The model file names no subsystems; reactions are grouped by the subsystem or pathway that their identifiers have in BiGG, VMH, KEGG or MetaCyc, so a group may be only a fragment of its pathway.

1. Isocitrate:NAD+ oxidoreductase (decarboxylating), EC 1.1.1.87, 1.1.1.286
   Isocitrate0 + NAD0 -> 2-Oxoglutarate0 + CO20 + NADH0  (agitata_c)
   Genes: agitata_NZ_KI912532_1_104823_103774 or agitata_NZ_KI912532_1_2012452_2011376 Closed in the default model.

2. R00621, EC 1.2.4.2
   2-Oxoglutarate0 [agitata_c] + H+0 [agitata_c] + TPP0 [agitata_c] + 0.01 agitata_r0163_agitata_c upper bound [fraction_reaction] -> 3-Carboxy-1-hydroxypropyl-ThPP0 [agitata_c] + CO20 [agitata_c]
   Genes: agitata_NZ_KI912532_1_2240874_2243702

3. R03316, EC 1.2.4.2
   3-Carboxy-1-hydroxypropyl-ThPP0 [agitata_c] + Lipoamide0 [agitata_c] + 0.01 agitata_rxn02376_agitata_c0_agitata_c upper bound [fraction_reaction] <-> S-Succinyldihydrolipoamide0 [agitata_c] + TPP0 [agitata_c] + 0.01 agitata_rxn02376_agitata_c0_agitata_c lower bound [fraction_reaction]
   Genes: agitata_NZ_KI912532_1_2240874_2243702

4. succinyl-CoA:enzyme N6-(dihydrolipoyl)lysine S-succinyltransferase, EC 2.3.1.61
   Dihydrolipoamide0 [agitata_c] + Succinyl-CoA0 [agitata_c] + 0.01 agitata_rxn01872_agitata_c0_agitata_c upper bound [fraction_reaction] <-> S-Succinyldihydrolipoamide0 [agitata_c] + CoA0 [agitata_c] + 0.01 agitata_rxn01872_agitata_c0_agitata_c lower bound [fraction_reaction]
   Genes: agitata_NZ_KI912532_1_2243754_2244965

5. Succinate:CoA ligase (IDP-forming), EC 6.2.1.4
   CoA0 [agitata_c] + ITP0 [agitata_c] + Succinate0 [agitata_c] + 0.01 agitata_rxn00520_agitata_c0_agitata_c upper bound [fraction_reaction] -> IDP0 [agitata_c] + Phosphate0 [agitata_c] + Succinyl-CoA0 [agitata_c]
   Genes: agitata_NZ_KI912532_1_1792599_1793756 and agitata_NZ_KI912532_1_1793771_1794661

6. Isocitrate:NADP+ oxidoreductase, EC 1.1.1.42
   Isocitrate0 [agitata_c] + NADP0 [agitata_c] + 0.01 agitata_r0422_agitata_c upper bound [fraction_reaction] <-> Oxalosuccinate0 [agitata_c] + H+0 [agitata_c] + NADPH0 [agitata_c] + 0.01 agitata_r0422_agitata_c lower bound [fraction_reaction]
   Genes: agitata_NZ_KI912532_1_3490346_3489117 or agitata_NZ_KI912532_1_3493968_3491752

7. oxalosuccinate carboxy-lyase (2-oxoglutarate-forming), EC 1.1.1.42
   Oxalosuccinate0 [agitata_c] + H+0 [agitata_c] + 0.01 agitata_r0082_agitata_c upper bound [fraction_reaction] -> 2-Oxoglutarate0 [agitata_c] + CO20 [agitata_c]
   Genes: agitata_NZ_KI912532_1_3490346_3489117 or agitata_NZ_KI912532_1_3493968_3491752

8. Isocitrate:NADP+ oxidoreductase, EC 1.1.1.42
   D-threo-Isocitric acid0 [agitata_c] + NADP0 [agitata_c] + 0.01 agitata_rxn15278_agitata_c0_agitata_c upper bound [fraction_reaction] <-> Oxalosuccinate0 [agitata_c] + H+0 [agitata_c] + NADPH0 [agitata_c] + 0.01 agitata_rxn15278_agitata_c0_agitata_c lower bound [fraction_reaction]
   Genes: agitata_NZ_KI912532_1_3490346_3489117 or agitata_NZ_KI912532_1_3493968_3491752

9. Isocitrate:NADP+ oxidoreductase, EC 1.1.1.42
   D-erythro-Isocitric acid0 [agitata_c] + NADP0 [agitata_c] + 0.01 agitata_rxn15279_agitata_c0_agitata_c upper bound [fraction_reaction] <-> Oxalosuccinate0 [agitata_c] + H+0 [agitata_c] + NADPH0 [agitata_c] + 0.01 agitata_rxn15279_agitata_c0_agitata_c lower bound [fraction_reaction]
   Genes: agitata_NZ_KI912532_1_3490346_3489117 or agitata_NZ_KI912532_1_3493968_3491752

10. isocitrate hydro-lyase (cis-aconitate-forming), EC 4.2.1.3, 4.2.1.4
   D-threo-Isocitric acid0 [agitata_c] + 0.01 agitata_rxn15280_agitata_c0_agitata_c upper bound [fraction_reaction] <-> cis-Aconitate0 [agitata_c] + H2O0 [agitata_c] + 0.01 agitata_rxn15280_agitata_c0_agitata_c lower bound [fraction_reaction]
   Genes: agitata_NZ_KI912532_1_2220418_2223006

11. isocitrate hydro-lyase (cis-aconitate-forming), EC 4.2.1.3, 4.2.1.4
   D-erythro-Isocitric acid0 [agitata_c] + 0.01 agitata_rxn15281_agitata_c0_agitata_c upper bound [fraction_reaction] <-> cis-Aconitate0 [agitata_c] + H2O0 [agitata_c] + 0.01 agitata_rxn15281_agitata_c0_agitata_c lower bound [fraction_reaction]
   Genes: agitata_NZ_KI912532_1_2220418_2223006

12. RXN-8807.c, EC 2.8.3.18
   Acetyl-CoA0 + Succinate0 -> Acetate0 + Succinyl-CoA0  (agitata_c)
   Genes: agitata_NZ_KI912532_1_2319386_2317923 Closed in the default model.

Genes: agitata_NZ_KI912532_1_3490346_3489117, agitata_NZ_KI912532_1_3493968_3491752, agitata_NZ_KI912532_1_2240874_2243702, agitata_NZ_KI912532_1_104823_103774, agitata_NZ_KI912532_1_2012452_2011376, agitata_NZ_KI912532_1_1792599_1793756, agitata_NZ_KI912532_1_1793771_1794661, agitata_NZ_KI912532_1_2243754_2244965, agitata_NZ_KI912532_1_2220418_2223006, agitata_NZ_KI912532_1_2319386_2317923